A KEGG organism pathway
Organism: Mycobacterium sp. MCS (Prokaryotes > Bacteria > Actinomycetota > Mycobacterium) (part 1 of 3)
Projected from a reference pathway through KEGG orthologs, so not all of it need apply to this organism.

[Reaction sequence 1]
(1) Pyruvate <=> (S)-2-Acetolactate. (S)-2-Acetolactate + CO2 <=> 2 Pyruvate (R00226, EC 2.2.1.6). Catalysed by acetolactate synthase I/II/III large subunit: Mmcs_1906, Mmcs_2938, Mmcs_4396; acetolactate synthase I/III small subunit: Mmcs_1907.
(2) (S)-2-Acetolactate <=> 3-Hydroxy-3-methyl-2-oxobutanoic acid (R05071, EC 1.1.1.86). Catalysed by ketol-acid reductoisomerase: Mmcs_1908.
(3) 3-Hydroxy-3-methyl-2-oxobutanoic acid <=> (R)-2,3-Dihydroxy-3-methylbutanoate. (R)-2,3-Dihydroxy-3-methylbutanoate + NADP+ <=> 3-Hydroxy-3-methyl-2-oxobutanoic acid + NADPH + H+ (R04440, EC 1.1.1.86). Catalysed by ketol-acid reductoisomerase: Mmcs_1908.
* Alternative to steps 2-3: (S)-2-Acetolactate => (R)-2,3-Dihydroxy-3-methylbutanoate. (R)-2,3-Dihydroxy-3-methylbutanoate + NADP+ <=> (S)-2-Acetolactate + NADPH + H+ (R04439, EC 1.1.1.86). Catalysed by ketol-acid reductoisomerase: Mmcs_1908.
(4) (R)-2,3-Dihydroxy-3-methylbutanoate <=> 3-Methyl-2-oxobutanoic acid. (R)-2,3-Dihydroxy-3-methylbutanoate <=> 3-Methyl-2-oxobutanoic acid + H2O (R04441, EC 4.2.1.9). Catalysed by dihydroxy-acid dehydratase: Mmcs_0146.
(5) 3-Methyl-2-oxobutanoic acid <=> L-Valine. L-Valine + 2-Oxoglutarate <=> 3-Methyl-2-oxobutanoic acid + L-Glutamate (R01214, EC 2.6.1.42). Catalysed by branched-chain amino acid aminotransferase: Mmcs_3308.
(6) New starting compound: 2-Oxobutanoate <=> (S)-2-Aceto-2-hydroxybutanoate. Pyruvate + 2-Oxobutanoate <=> (S)-2-Aceto-2-hydroxybutanoate + CO2 (R08648, EC 2.2.1.6). Catalysed by acetolactate synthase I/II/III large subunit: Mmcs_1906, Mmcs_2938, Mmcs_4396; acetolactate synthase I/III small subunit: Mmcs_1907.
(7) (S)-2-Aceto-2-hydroxybutanoate <=> (R)-3-Hydroxy-3-methyl-2-oxopentanoate (R05069, EC 1.1.1.86). Catalysed by ketol-acid reductoisomerase: Mmcs_1908.
(8) (R)-3-Hydroxy-3-methyl-2-oxopentanoate <=> (R)-2,3-Dihydroxy-3-methylpentanoate. (R)-2,3-Dihydroxy-3-methylpentanoate + NADP+ <=> (R)-3-Hydroxy-3-methyl-2-oxopentanoate + NADPH + H+ (R05068, EC 1.1.1.86). Catalysed by ketol-acid reductoisomerase: Mmcs_1908.
(9) (R)-2,3-Dihydroxy-3-methylpentanoate <=> (S)-3-Methyl-2-oxopentanoic acid. (R)-2,3-Dihydroxy-3-methylpentanoate <=> (S)-3-Methyl-2-oxopentanoic acid + H2O (R05070, EC 4.2.1.9). Catalysed by dihydroxy-acid dehydratase: Mmcs_0146.
(10) (S)-3-Methyl-2-oxopentanoic acid <=> L-Isoleucine. L-Isoleucine + 2-Oxoglutarate <=> (S)-3-Methyl-2-oxopentanoic acid + L-Glutamate (R02199, EC 2.6.1.42). Catalysed by branched-chain amino acid aminotransferase: Mmcs_3308.

[Reaction sequence 2]
(1) 5-Phospho-alpha-D-ribose 1-diphosphate <=> 1-(5-Phospho-D-ribosyl)-ATP. 1-(5-Phospho-D-ribosyl)-ATP + Diphosphate <=> ATP + 5-Phospho-alpha-D-ribose 1-diphosphate (R01071, EC 2.4.2.17). Catalysed by ATP phosphoribosyltransferase: Mmcs_3145.
(2) 1-(5-Phospho-D-ribosyl)-ATP <=> Phosphoribosyl-AMP. 1-(5-Phospho-D-ribosyl)-ATP + H2O <=> Phosphoribosyl-AMP + Diphosphate (R04035, EC 3.6.1.31). Catalysed by phosphoribosyl-ATP pyrophosphohydrolase: Mmcs_3146.
(3) Phosphoribosyl-AMP <=> 5-(5-Phospho-D-ribosylaminoformimino)-1-(5-phosphoribosyl)-imidazole-4-carboxamide. Phosphoribosyl-AMP + H2O <=> 5-(5-Phospho-D-ribosylaminoformimino)-1-(5-phosphoribosyl)-imidazole-4-carboxamide (R04037, EC 3.5.4.19). Catalysed by phosphoribosyl-AMP cyclohydrolase: Mmcs_3056.
(4) 5-(5-Phospho-D-ribosylaminoformimino)-1-(5-phosphoribosyl)-imidazole-4-carboxamide <=> N-(5'-Phospho-D-1'-ribulosylformimino)-5-amino-1-(5''-phospho-D-ribosyl)-4-imidazolecarboxamide (R04640, EC 5.3.1.16). Catalysed by phosphoribosyl isomerase A: Mmcs_3059.
(5) N-(5'-Phospho-D-1'-ribulosylformimino)-5-amino-1-(5''-phospho-D-ribosyl)-4-imidazolecarboxamide <=> D-erythro-1-(Imidazol-4-yl)glycerol 3-phosphate. N-(5'-Phospho-D-1'-ribulosylformimino)-5-amino-1-(5''-phospho-D-ribosyl)-4-imidazolecarboxamide + L-Glutamine <=> D-erythro-1-(Imidazol-4-yl)glycerol 3-phosphate + 1-(5'-Phosphoribosyl)-5-amino-4-imidazolecarboxamide + L-Glutamate (R04558, EC 4.3.2.10). Catalysed by imidazole glycerol-phosphate synthase subunit HisF: Mmcs_3057; imidazole glycerol-phosphate synthase subunit HisH: Mmcs_3060.
(6) D-erythro-1-(Imidazol-4-yl)glycerol 3-phosphate <=> 3-(Imidazol-4-yl)-2-oxopropyl phosphate. D-erythro-1-(Imidazol-4-yl)glycerol 3-phosphate <=> 3-(Imidazol-4-yl)-2-oxopropyl phosphate + H2O (R03457, EC 4.2.1.19). Catalysed by imidazoleglycerol-phosphate dehydratase: Mmcs_3061.
(7) 3-(Imidazol-4-yl)-2-oxopropyl phosphate <=> L-Histidinol phosphate. L-Histidinol phosphate + 2-Oxoglutarate <=> 3-(Imidazol-4-yl)-2-oxopropyl phosphate + L-Glutamate (R03243, EC 2.6.1.9). Catalysed by histidinol-phosphate aminotransferase: Mmcs_2935, Mmcs_3062, Mmcs_3345, Mmcs_4982.
(8) L-Histidinol phosphate <=> L-Histidinol. L-Histidinol phosphate + H2O <=> L-Histidinol + Orthophosphate (R03013, EC 3.1.3.15). Catalysed by histidinol-phosphatase: Mmcs_1605.
(9) L-Histidinol <=> L-Histidinal. L-Histidinol + NAD+ <=> L-Histidinal + NADH + H+ (R03012, EC 1.1.1.23). Catalysed by histidinol dehydrogenase: Mmcs_3063.
(10) L-Histidinal <=> L-Histidine. L-Histidinal + H2O + NAD+ <=> L-Histidine + NADH + H+ (R01163, EC 1.1.1.23). Catalysed by histidinol dehydrogenase: Mmcs_3063.

[Reaction sequence 3]
(1) D-Glyceraldehyde 3-phosphate + Pyruvate <=> 1-Deoxy-D-xylulose 5-phosphate. Pyruvate + D-Glyceraldehyde 3-phosphate <=> 1-Deoxy-D-xylulose 5-phosphate + CO2 (R05636, EC 2.2.1.7). Catalysed by 1-deoxy-D-xylulose-5-phosphate synthase: Mmcs_2208.
(2) 1-Deoxy-D-xylulose 5-phosphate <=> 2-C-Methyl-D-erythritol 4-phosphate. 2-C-Methyl-D-erythritol 4-phosphate + NADP+ <=> 1-Deoxy-D-xylulose 5-phosphate + NADPH + H+ (R05688, EC 1.1.1.267). Catalysed by 1-deoxy-D-xylulose-5-phosphate reductoisomerase: Mmcs_2042.
(3) 2-C-Methyl-D-erythritol 4-phosphate <=> 4-(Cytidine 5'-diphospho)-2-C-methyl-D-erythritol. 2-C-Methyl-D-erythritol 4-phosphate + CTP <=> 4-(Cytidine 5'-diphospho)-2-C-methyl-D-erythritol + Diphosphate (R05633, EC 2.7.7.60). Catalysed by 2-C-methyl-D-erythritol 4-phosphate cytidylyltransferase: Mmcs_4739.
(4) 4-(Cytidine 5'-diphospho)-2-C-methyl-D-erythritol <=> 2-Phospho-4-(cytidine 5'-diphospho)-2-C-methyl-D-erythritol. 4-(Cytidine 5'-diphospho)-2-C-methyl-D-erythritol + ATP <=> 2-Phospho-4-(cytidine 5'-diphospho)-2-C-methyl-D-erythritol + ADP (R05634, EC 2.7.1.148). Catalysed by 4-diphosphocytidyl-2-C-methyl-D-erythritol kinase: Mmcs_4262.
(5) 2-Phospho-4-(cytidine 5'-diphospho)-2-C-methyl-D-erythritol <=> 2-C-Methyl-D-erythritol 2,4-cyclodiphosphate. 2-Phospho-4-(cytidine 5'-diphospho)-2-C-methyl-D-erythritol <=> 2-C-Methyl-D-erythritol 2,4-cyclodiphosphate + CMP (R05637, EC 4.6.1.12). Catalysed by 2-C-methyl-D-erythritol 2,4-cyclodiphosphate synthase: Mmcs_4738.
(6) 2-C-Methyl-D-erythritol 2,4-cyclodiphosphate <=> 1-Hydroxy-2-methyl-2-butenyl 4-diphosphate. 2-C-Methyl-D-erythritol 2,4-cyclodiphosphate + 2 Reduced ferredoxin <=> 1-Hydroxy-2-methyl-2-butenyl 4-diphosphate + H2O + 2 Oxidized ferredoxin (R08689, EC 1.17.7.1). Catalysed by (E)-4-hydroxy-3-methylbut-2-enyl-diphosphate synthase: Mmcs_2044. Alternatively: 1-Hydroxy-2-methyl-2-butenyl 4-diphosphate + H2O + Oxidized flavodoxin <=> 2-C-Methyl-D-erythritol 2,4-cyclodiphosphate + Reduced flavodoxin (R10859, EC 1.17.7.3). Catalysed by (E)-4-hydroxy-3-methylbut-2-enyl-diphosphate synthase: Mmcs_2044.
(7) 1-Hydroxy-2-methyl-2-butenyl 4-diphosphate <=> Isopentenyl diphosphate. 1-Hydroxy-2-methyl-2-butenyl 4-diphosphate + 2 Reduced ferredoxin + 2 H+ <=> Isopentenyl diphosphate + 2 Oxidized ferredoxin + H2O (R05884, EC 1.17.7.4). Catalysed by 4-hydroxy-3-methylbut-2-en-1-yl diphosphate reductase: Mmcs_4105.
(8) Isopentenyl diphosphate <=> Dimethylallyl diphosphate (R01123, EC 5.3.3.2). Catalysed by isopentenyl-diphosphate Delta-isomerase: Mmcs_1954.

[Reaction sequence 4]
(1) L-Glutamyl-tRNA(Glu) <=> (S)-4-Amino-5-oxopentanoate. L-Glutamyl-tRNA(Glu) + NADPH + H+ <=> (S)-4-Amino-5-oxopentanoate + tRNA(Glu) + NADP+ (R04109, EC 1.2.1.70). Catalysed by glutamyl-tRNA reductase: Mmcs_0676.
(2) (S)-4-Amino-5-oxopentanoate <=> 5-Aminolevulinate. 5-Aminolevulinate <=> (S)-4-Amino-5-oxopentanoate (R02272, EC 5.4.3.8). Catalysed by glutamate-1-semialdehyde 2,1-aminomutase: Mmcs_0690.
(3) 5-Aminolevulinate <=> Porphobilinogen. 2 5-Aminolevulinate <=> Porphobilinogen + 2 H2O (R00036, EC 4.2.1.24). Catalysed by porphobilinogen synthase: Mmcs_0679.
(4) Porphobilinogen <=> Hydroxymethylbilane. 4 Porphobilinogen + H2O <=> Hydroxymethylbilane + 4 Ammonia (R00084, EC 2.5.1.61). Catalysed by hydroxymethylbilane synthase: Mmcs_0677.
(5) Hydroxymethylbilane <=> Uroporphyrinogen III. Hydroxymethylbilane <=> Uroporphyrinogen III + H2O (R03165, EC 4.2.1.75). Catalysed by uroporphyrinogen-III synthase: Mmcs_0263; uroporphyrinogen III methyltransferase / synthase: Mmcs_0678.
(6) Uroporphyrinogen III <=> Precorrin 2. 2 S-Adenosyl-L-methionine + Uroporphyrinogen III <=> 2 S-Adenosyl-L-homocysteine + Precorrin 2 (R03194, EC 2.1.1.107). Catalysed by uroporphyrin-III C-methyltransferase / precorrin-2 dehydrogenase / sirohydrochlorin ferrochelatase: Mmcs_2074; uroporphyrinogen III methyltransferase / synthase: Mmcs_0678.
(7) Precorrin 2 <=> Sirohydrochlorin. Precorrin 2 + NAD+ <=> Sirohydrochlorin + NADH + H+ (R03947, EC 1.3.1.76). Catalysed by uroporphyrin-III C-methyltransferase / precorrin-2 dehydrogenase / sirohydrochlorin ferrochelatase: Mmcs_2074.
(8) Sirohydrochlorin <=> Siroheme. Siroheme + 2 H+ <=> Fe2+ + Sirohydrochlorin (R02864, EC 4.99.1.4). Catalysed by uroporphyrin-III C-methyltransferase / precorrin-2 dehydrogenase / sirohydrochlorin ferrochelatase: Mmcs_2074.

[Reaction sequence 5]
(1) Phosphoenolpyruvate + D-Erythrose 4-phosphate <=> 2-Dehydro-3-deoxy-D-arabino-heptonate 7-phosphate. Phosphoenolpyruvate + D-Erythrose 4-phosphate + H2O <=> 2-Dehydro-3-deoxy-D-arabino-heptonate 7-phosphate + Orthophosphate (R01826, EC 2.5.1.54). Catalysed by 3-deoxy-7-phosphoheptulonate synthase: Mmcs_1161, Mmcs_3273.
(2) 2-Dehydro-3-deoxy-D-arabino-heptonate 7-phosphate <=> 3-Dehydroquinate. 2-Dehydro-3-deoxy-D-arabino-heptonate 7-phosphate <=> 3-Dehydroquinate + Orthophosphate (R03083, EC 4.2.3.4). Catalysed by 3-dehydroquinate synthase: Mmcs_2354.
(3) 3-Dehydroquinate <=> 3-Dehydroshikimate. 3-Dehydroquinate <=> 3-Dehydroshikimate + H2O (R03084, EC 4.2.1.10). Catalysed by 3-dehydroquinate dehydratase II: Mmcs_2355.
(4) 3-Dehydroshikimate <=> Shikimate. Shikimate + NADP+ <=> 3-Dehydroshikimate + NADPH + H+ (R02413, EC 1.1.1.25). Catalysed by shikimate dehydrogenase: Mmcs_4283.
(5) Shikimate <=> Shikimate 3-phosphate. ATP + Shikimate <=> ADP + Shikimate 3-phosphate (R02412, EC 2.7.1.71). Catalysed by shikimate kinase: Mmcs_2353.
(6) Shikimate 3-phosphate <=> 5-O-(1-Carboxyvinyl)-3-phosphoshikimate. Phosphoenolpyruvate + Shikimate 3-phosphate <=> Orthophosphate + 5-O-(1-Carboxyvinyl)-3-phosphoshikimate (R03460, EC 2.5.1.19). Catalysed by 3-phosphoshikimate 1-carboxyvinyltransferase: Mmcs_1362.
(7) 5-O-(1-Carboxyvinyl)-3-phosphoshikimate <=> Chorismate. 5-O-(1-Carboxyvinyl)-3-phosphoshikimate <=> Chorismate + Orthophosphate (R01714, EC 4.2.3.5). Catalysed by chorismate synthase: Mmcs_2352.

[Reaction sequence 6]
(1) L-Aspartate <=> 4-Phospho-L-aspartate. ATP + L-Aspartate <=> ADP + 4-Phospho-L-aspartate (R00480, EC 2.7.2.4). Catalysed by aspartate kinase: Mmcs_4889.
(2) 4-Phospho-L-aspartate <=> L-Aspartate 4-semialdehyde. L-Aspartate 4-semialdehyde + Orthophosphate + NADP+ <=> 4-Phospho-L-aspartate + NADPH + H+ (R02291, EC 1.2.1.11). Catalysed by aspartate-semialdehyde dehydrogenase: Mmcs_4888.
(3) L-Aspartate 4-semialdehyde <=> L-Homoserine. L-Homoserine + NAD+ <=> L-Aspartate 4-semialdehyde + NADH + H+ (R01773, EC 1.1.1.3). Catalysed by homoserine dehydrogenase: Mmcs_3896. Alternatively: L-Homoserine + NADP+ <=> L-Aspartate 4-semialdehyde + NADPH + H+ (R01775, EC 1.1.1.3). Catalysed by homoserine dehydrogenase: Mmcs_3896.
(4) L-Homoserine <=> O-Phospho-L-homoserine. ATP + L-Homoserine <=> ADP + O-Phospho-L-homoserine (R01771, EC 2.7.1.39). Catalysed by homoserine kinase: Mmcs_3894.
(5) O-Phospho-L-homoserine <=> L-Threonine. O-Phospho-L-homoserine + H2O <=> L-Threonine + Orthophosphate (R01466, EC 4.2.3.1). Catalysed by threonine synthase: Mmcs_3895.

[Reaction sequence 7 (genes listed for only part of it)]
(1) Geranylgeranyl diphosphate <=> Prephytoene diphosphate. 2 Geranylgeranyl diphosphate <=> Diphosphate + Prephytoene diphosphate (R02065, EC 2.5.1.32). Catalysed by 15-cis-phytoene synthase: Mmcs_5076.
(2) Prephytoene diphosphate <=> 15-cis-Phytoene. Prephytoene diphosphate <=> Diphosphate + 15-cis-Phytoene (R04218, EC 2.5.1.32). Catalysed by 15-cis-phytoene synthase: Mmcs_5076.
(3) 15-cis-Phytoene <=> 15,9'-dicis-Phytofluene. Reaction R09653. No gene is listed for this step.
(4) 15,9'-dicis-Phytofluene <=> 9,15,9'-tricis-zeta-Carotene. Reaction R09654. No gene is listed for this step.
(5) 9,15,9'-tricis-zeta-Carotene <=> 9,9'-dicis-zeta-Carotene. Reaction R09655. No gene is listed for this step.
(6) 9,9'-dicis-zeta-Carotene <=> 7,9,9'-tricis-Neurosporene. Reaction R09656. No gene is listed for this step.
(7) 7,9,9'-tricis-Neurosporene <=> 7,9,7',9'-tetracis-Lycopene. Reaction R09658. No gene is listed for this step.
(8) 7,9,7',9'-tetracis-Lycopene <=> Lycopene. Reaction R07512. No gene is listed for this step.
(9) From the product of step 2: 15-cis-Phytoene <=> all-trans-Phytofluene. 15-cis-Phytoene + Acceptor <=> all-trans-Phytofluene + Reduced acceptor (R09692, EC 1.3.99.28, 1.3.99.29, 1.3.99.31). Catalysed by phytoene desaturase: Mmcs_5075.
(10) all-trans-Phytofluene <=> all-trans-zeta-Carotene. all-trans-Phytofluene + Acceptor <=> all-trans-zeta-Carotene + Reduced acceptor (R04787, EC 1.3.99.28, 1.3.99.29, 1.3.99.31). Catalysed by phytoene desaturase: Mmcs_5075.
(11) all-trans-zeta-Carotene <=> all-trans-Neurosporene. all-trans-zeta-Carotene + Reduced acceptor + Oxygen <=> all-trans-Neurosporene + 2 H2O + Acceptor (R04798, EC 1.3.99.26, 1.3.99.28, 1.3.99.31). Catalysed by phytoene desaturase: Mmcs_5075.
(12) all-trans-Neurosporene <=> Lycopene. all-trans-Neurosporene + Reduced acceptor + Oxygen <=> Lycopene + Acceptor + 2 H2O (R04800, EC 1.3.99.26, 1.3.99.31). Catalysed by phytoene desaturase: Mmcs_5075.

[Reaction sequence 8]
(1) Ammonia <=> L-Glutamine. ATP + L-Glutamate + Ammonia <=> ADP + Orthophosphate + L-Glutamine (R00253, EC 6.3.1.2). Catalysed by glutamine synthetase: Mmcs_0233, Mmcs_0512, Mmcs_0870, Mmcs_2057, Mmcs_2754, Mmcs_3320, Mmcs_3328, Mmcs_4892, Mmcs_5344.
(2) L-Glutamine <=> Carbamoyl phosphate. 2 ATP + L-Glutamine + HCO3- + H2O <=> 2 ADP + Orthophosphate + L-Glutamate + Carbamoyl phosphate (R00575, EC 6.3.5.5). Catalysed by carbamoyl-phosphate synthase large subunit: Mmcs_2367; carbamoyl-phosphate synthase small subunit: Mmcs_2366.
(3) Carbamoyl phosphate <=> L-Citrulline. Carbamoyl phosphate + L-Ornithine <=> Orthophosphate + L-Citrulline (R01398, EC 2.1.3.3). Catalysed by ornithine carbamoyltransferase: Mmcs_2968.
(4) L-Citrulline <=> N-(L-Arginino)succinate. ATP + L-Citrulline + L-Aspartate <=> AMP + Diphosphate + N-(L-Arginino)succinate (R01954, EC 6.3.4.5). Catalysed by argininosuccinate synthase: Mmcs_2966.
(5) N-(L-Arginino)succinate <=> L-Arginine. N-(L-Arginino)succinate <=> Fumarate + L-Arginine (R01086, EC 4.3.2.1). Catalysed by argininosuccinate lyase: Mmcs_2965.
(6) L-Arginine <=> CO2 + Ammonia. L-Arginine + 2 H2O <=> L-Ornithine + CO2 + 2 Ammonia (R13308, EC 3.5.3.27). Catalysed by arginine dihydrolase: Mmcs_0993.

[Reaction sequence 9]
(1) L-Valine <=> 3-Methyl-2-oxobutanoic acid. Reaction R01214 (Mmcs_3308), as in step 5 of reaction sequence 1.
(2) 3-Methyl-2-oxobutanoic acid <=> 2-Dehydropantoate. 5,10-Methylenetetrahydrofolate + 3-Methyl-2-oxobutanoic acid + H2O <=> Tetrahydrofolate + 2-Dehydropantoate (R01226, EC 2.1.2.11). Catalysed by 3-methyl-2-oxobutanoate hydroxymethyltransferase: Mmcs_3332.
(3) 2-Dehydropantoate <=> (R)-Pantoate. (R)-Pantoate + NADP+ <=> 2-Dehydropantoate + NADPH + H+ (R02472, EC 1.1.1.169). Catalysed by 2-dehydropantoate 2-reductase: Mmcs_1695, Mmcs_2307.
(4) New starting compound: L-Aspartate <=> beta-Alanine. L-Aspartate <=> beta-Alanine + CO2 (R00489, EC 4.1.1.11, 4.1.1.15). Catalysed by aspartate 1-decarboxylase: Mmcs_4761; glutamate decarboxylase: Mmcs_1145.
(5) (R)-Pantoate + beta-Alanine <=> Pantothenate. ATP + (R)-Pantoate + beta-Alanine <=> AMP + Diphosphate + Pantothenate (R02473, EC 6.3.2.1). Catalysed by pantoate--beta-alanine ligase: Mmcs_4762.

[Reaction sequence 10]
(1) 3-Methyl-2-oxobutanoic acid + Acetyl-CoA <=> alpha-Isopropylmalate. alpha-Isopropylmalate + CoA <=> Acetyl-CoA + 3-Methyl-2-oxobutanoic acid + H2O (R01213, EC 2.3.3.13). Catalysed by 2-isopropylmalate synthase: Mmcs_4898.
(2) alpha-Isopropylmalate <=> (2R,3S)-3-Isopropylmalate. alpha-Isopropylmalate <=> 2-Isopropylmaleate + H2O (R03968, EC 4.2.1.33). Catalysed by 3-isopropylmalate/(R)-2-methylmalate dehydratase large subunit: Mmcs_1921; 3-isopropylmalate/(R)-2-methylmalate dehydratase small subunit: Mmcs_1922. Then: (2R,3S)-3-Isopropylmalate <=> 2-Isopropylmaleate + H2O (R04001, EC 4.2.1.33). Catalysed by 3-isopropylmalate/(R)-2-methylmalate dehydratase large subunit: Mmcs_1921; 3-isopropylmalate/(R)-2-methylmalate dehydratase small subunit: Mmcs_1922.
(3) (2R,3S)-3-Isopropylmalate => 4-Methyl-2-oxopentanoate. (2R,3S)-3-Isopropylmalate + NAD+ <=> (2S)-2-Isopropyl-3-oxosuccinate + NADH + H+ (R04426, EC 1.1.1.85). Catalysed by 3-isopropylmalate dehydrogenase: Mmcs_1911, Mmcs_2572. Then: 4-Methyl-2-oxopentanoate + CO2 <=> (2S)-2-Isopropyl-3-oxosuccinate (R01652). Non-enzymatic.

[Reaction sequence 11]
(1) D-Glucose 1-phosphate <=> dTDP-glucose. dTTP + D-Glucose 1-phosphate <=> Diphosphate + dTDP-glucose (R02328, EC 2.7.7.24). Catalysed by glucose-1-phosphate thymidylyltransferase: Mmcs_0436.
(2) dTDP-glucose <=> dTDP-4-oxo-6-deoxy-D-glucose. dTDP-glucose <=> dTDP-4-oxo-6-deoxy-D-glucose + H2O (R06513, EC 4.2.1.46). Catalysed by dTDP-glucose 4,6-dehydratase: Mmcs_1066.
(3) dTDP-4-oxo-6-deoxy-D-glucose <=> dTDP-4-dehydro-beta-L-rhamnose (R06514, EC 5.1.3.13). Catalysed by dTDP-4-dehydrorhamnose 3,5-epimerase: Mmcs_1065.
(4) dTDP-4-dehydro-beta-L-rhamnose <=> dTDP-L-rhamnose. dTDP-L-rhamnose + NADP+ <=> dTDP-4-dehydro-beta-L-rhamnose + NADPH + H+ (R02777, EC 1.1.1.133). Catalysed by dTDP-4-dehydrorhamnose reductase: Mmcs_1319.

[Reaction sequence 12]
(1) Dimethylallyl diphosphate + Isopentenyl diphosphate <=> Geranyl diphosphate. Dimethylallyl diphosphate + Isopentenyl diphosphate <=> Diphosphate + Geranyl diphosphate (R01658, EC 2.5.1.1). Catalysed by geranylgeranyl diphosphate synthase, type I: Mmcs_2252, Mmcs_3269, Mmcs_5074; geranylgeranyl diphosphate synthase, type II: Mmcs_2312.
(2) Geranyl diphosphate + Isopentenyl diphosphate <=> trans,trans-Farnesyl diphosphate. Geranyl diphosphate + Isopentenyl diphosphate <=> Diphosphate + trans,trans-Farnesyl diphosphate (R02003, EC 2.5.1.10). Catalysed by geranylgeranyl diphosphate synthase, type I: Mmcs_2252, Mmcs_3269, Mmcs_5074; geranylgeranyl diphosphate synthase, type II: Mmcs_2312.
(3) trans,trans-Farnesyl diphosphate + Isopentenyl diphosphate <=> Geranylgeranyl diphosphate. trans,trans-Farnesyl diphosphate + Isopentenyl diphosphate <=> Diphosphate + Geranylgeranyl diphosphate (R02061, EC 2.5.1.29). Catalysed by geranylgeranyl diphosphate synthase, type I: Mmcs_2252, Mmcs_3269, Mmcs_5074; geranylgeranyl diphosphate synthase, type II: Mmcs_2312.

[Reaction sequence 13]
(1) L-Glutamate + L-Cysteine => gamma-L-Glutamyl-L-cysteine. ATP + L-Glutamate + L-Cysteine <=> ADP + Orthophosphate + gamma-L-Glutamyl-L-cysteine (R00894, EC 6.3.2.2). Catalysed by glutamate---cysteine ligase: Mmcs_4882.
(2) New starting compound: L-Histidine => Hercynine. L-Histidine + 3 S-Adenosyl-L-methionine + H+ <=> Hercynine + 3 S-Adenosyl-L-homocysteine (R01169, EC 2.1.1.44). Catalysed by L-histidine Nalpha-methyltransferase: Mmcs_4879.
(3) gamma-L-Glutamyl-L-cysteine + Hercynine => gamma-L-Glutamyl-S-(hercyn-2-yl)-L-cysteine S-oxide. Hercynine + gamma-L-Glutamyl-L-cysteine + Oxygen <=> gamma-L-Glutamyl-S-(hercyn-2-yl)-L-cysteine S-oxide + H2O (R11013, EC 1.14.99.50). Catalysed by gamma-glutamyl hercynylcysteine S-oxide synthase: Mmcs_4881.
(4) gamma-L-Glutamyl-S-(hercyn-2-yl)-L-cysteine S-oxide => S-(Hercyn-2-yl)-L-cysteine S-oxide. gamma-L-Glutamyl-S-(hercyn-2-yl)-L-cysteine S-oxide + H2O <=> S-(Hercyn-2-yl)-L-cysteine S-oxide + L-Glutamate (R11021, EC 3.5.1.118). Catalysed by gamma-glutamyl hercynylcysteine S-oxide hydrolase: Mmcs_4880.
(5) S-(Hercyn-2-yl)-L-cysteine S-oxide => Ergothioneine. S-(Hercyn-2-yl)-L-cysteine S-oxide + Reduced acceptor <=> Ergothioneine + Pyruvate + Ammonia + Acceptor (R11023, EC 4.4.1.36). Catalysed by hercynylcysteine S-oxide lyase: Mmcs_4878.

[Reaction sequence 14 (genes listed for only part of it)]
(1) L-Glutamate <=> L-Glutamyl-tRNA(Glu). tRNA(Glu) + L-Glutamate + ATP <=> L-Glutamyl-tRNA(Glu) + Diphosphate + AMP (R05578, EC 6.1.1.17). Catalysed by glutamyl-tRNA synthetase: Mmcs_1919, Mmcs_4941.
(2) L-Glutamyl-tRNA(Glu) <=> (S)-4-Amino-5-oxopentanoate. Reaction R04109 (Mmcs_0676), as in step 1 of reaction sequence 4.
(3) (S)-4-Amino-5-oxopentanoate <=> 5-Aminolevulinate. Reaction R02272 (Mmcs_0690), as in step 2 of reaction sequence 4.
(4) 5-Aminolevulinate <=> Porphobilinogen. Reaction R00036 (Mmcs_0679), as in step 3 of reaction sequence 4.
(5) Porphobilinogen <=> Hydroxymethylbilane. Reaction R00084 (Mmcs_0677), as in step 4 of reaction sequence 4.
(6) Hydroxymethylbilane <=> Uroporphyrinogen III. Reaction R03165 (Mmcs_0263, Mmcs_0678), as in step 5 of reaction sequence 4.
(7) Uroporphyrinogen III <=> Coproporphyrinogen III. Uroporphyrinogen III <=> Coproporphyrinogen III + 4 CO2 (R03197, EC 4.1.1.37). Catalysed by uroporphyrinogen decarboxylase: Mmcs_2212.
(8) Coproporphyrinogen III <=> Protoporphyrinogen IX. Reaction R03220 or R06895. No gene is listed for this step.
(9) Protoporphyrinogen IX <=> Protoporphyrin. Protoporphyrinogen IX + 3 Oxygen <=> Protoporphyrin + 3 Hydrogen peroxide (R03222, EC 1.3.3.4). Catalysed by protoporphyrinogen/coproporphyrinogen III oxidase: Mmcs_2213.
(10) Protoporphyrin <=> Heme. Protoporphyrin + Fe2+ <=> Heme + 2 H+ (R00310, EC 4.98.1.1). Catalysed by protoporphyrin/coproporphyrin ferrochelatase: Mmcs_2458.

[Reaction sequence 15 (genes listed for only part of it)]
(1) GTP <=> 2,5-Diamino-6-(5-phospho-D-ribosylamino)pyrimidin-4(3H)-one. GTP + 4 H2O <=> Formate + 2,5-Diamino-6-(5-phospho-D-ribosylamino)pyrimidin-4(3H)-one + 2 Orthophosphate (R00425, EC 3.5.4.25). Catalysed by 3,4-dihydroxy 2-butanone 4-phosphate synthase / GTP cyclohydrolase II: Mmcs_2390.
(2) 2,5-Diamino-6-(5-phospho-D-ribosylamino)pyrimidin-4(3H)-one <=> 5-Amino-6-(5'-phosphoribosylamino)uracil. 2,5-Diamino-6-(5-phospho-D-ribosylamino)pyrimidin-4(3H)-one + H2O <=> 5-Amino-6-(5'-phosphoribosylamino)uracil + Ammonia (R03459, EC 3.5.4.26). Catalysed by diaminohydroxyphosphoribosylaminopyrimidine deaminase / 5-amino-6-(5-phosphoribosylamino)uracil reductase: Mmcs_2386.
(3) 5-Amino-6-(5'-phosphoribosylamino)uracil <=> 5-Amino-6-(5'-phospho-D-ribitylamino)uracil. 5-Amino-6-(5'-phospho-D-ribitylamino)uracil + NADP+ <=> 5-Amino-6-(5'-phosphoribosylamino)uracil + NADPH + H+ (R03458, EC 1.1.1.193). Catalysed by diaminohydroxyphosphoribosylaminopyrimidine deaminase / 5-amino-6-(5-phosphoribosylamino)uracil reductase: Mmcs_2386.
(4) 5-Amino-6-(5'-phospho-D-ribitylamino)uracil <=> 5-Amino-6-(1-D-ribitylamino)uracil. Reaction R07280. No gene is listed for this step.
(5) New starting compound: D-Ribulose 5-phosphate <=> L-3,4-Dihydroxybutan-2-one 4-phosphate. D-Ribulose 5-phosphate <=> L-3,4-Dihydroxybutan-2-one 4-phosphate + Formate (R07281, EC 4.1.99.12). Catalysed by 3,4-dihydroxy 2-butanone 4-phosphate synthase: Mmcs_1537; 3,4-dihydroxy 2-butanone 4-phosphate synthase / GTP cyclohydrolase II: Mmcs_2390.
(6) 5-Amino-6-(1-D-ribitylamino)uracil + L-3,4-Dihydroxybutan-2-one 4-phosphate <=> 6,7-Dimethyl-8-(D-ribityl)lumazine. 5-Amino-6-(1-D-ribitylamino)uracil + L-3,4-Dihydroxybutan-2-one 4-phosphate <=> 6,7-Dimethyl-8-(D-ribityl)lumazine + 2 H2O + Orthophosphate (R04457, EC 2.5.1.78). Catalysed by 6,7-dimethyl-8-ribityllumazine synthase: Mmcs_2391.
(7) 6,7-Dimethyl-8-(D-ribityl)lumazine <=> Riboflavin. 2 6,7-Dimethyl-8-(D-ribityl)lumazine <=> Riboflavin + 5-Amino-6-(1-D-ribitylamino)uracil (R00066, EC 2.5.1.9). Catalysed by riboflavin synthase: Mmcs_2389.
(8) Riboflavin <=> FMN. ATP + Riboflavin <=> ADP + FMN (R00549, EC 2.7.1.26). Catalysed by riboflavin kinase / FMN adenylyltransferase: Mmcs_2098.
(9) FMN <=> FAD. ATP + FMN <=> Diphosphate + FAD (R00161, EC 2.7.7.2). Catalysed by riboflavin kinase / FMN adenylyltransferase: Mmcs_2098.

[Reaction sequence 16 (genes listed for only part of it)]
(1) Chorismate <=> Isochorismate (R01717, EC 5.4.4.2). Catalysed by isochorismate synthase: Mmcs_1387.
(2) Isochorismate <=> 2-Succinyl-5-enolpyruvyl-6-hydroxy-3-cyclohexene-1-carboxylate. Isochorismate + 2-Oxoglutarate <=> 2-Succinyl-5-enolpyruvyl-6-hydroxy-3-cyclohexene-1-carboxylate + CO2 (R08165, EC 2.2.1.9). Catalysed by 2-succinyl-5-enolpyruvyl-6-hydroxy-3-cyclohexene-1-carboxylate synthase: Mmcs_0751.
(3) 2-Succinyl-5-enolpyruvyl-6-hydroxy-3-cyclohexene-1-carboxylate <=> (1R,6R)-6-Hydroxy-2-succinylcyclohexa-2,4-diene-1-carboxylate. Reaction R08166. No gene is listed for this step.
(4) (1R,6R)-6-Hydroxy-2-succinylcyclohexa-2,4-diene-1-carboxylate <=> 2-Succinylbenzoate. 2-Succinylbenzoate + H2O <=> (1R,6R)-6-Hydroxy-2-succinylcyclohexa-2,4-diene-1-carboxylate (R04031, EC 4.2.1.113). Catalysed by o-succinylbenzoate synthase: Mmcs_0744.
(5) 2-Succinylbenzoate <=> 2-Succinylbenzoyl-CoA. ATP + 2-Succinylbenzoate + CoA <=> AMP + Diphosphate + 2-Succinylbenzoyl-CoA (R04030, EC 6.2.1.26). Catalysed by o-succinylbenzoate---CoA ligase: Mmcs_0726.
(6) 2-Succinylbenzoyl-CoA <=> 1,4-Dihydroxy-2-naphthoyl-CoA. 2-Succinylbenzoyl-CoA <=> 1,4-Dihydroxy-2-naphthoyl-CoA + H2O (R07263, EC 4.1.3.36). Catalysed by naphthoate synthase: Mmcs_0735.
(7) 1,4-Dihydroxy-2-naphthoyl-CoA <=> 1,4-Dihydroxy-2-naphthoate. 1,4-Dihydroxy-2-naphthoyl-CoA + H2O <=> 1,4-Dihydroxy-2-naphthoate + CoA (R07262, EC 3.1.2.28). Catalysed by 1,4-dihydroxy-2-naphthoyl-CoA hydrolase: Mmcs_2808.
(8) 1,4-Dihydroxy-2-naphthoate + all-trans-Polyprenyl diphosphate <=> Demethylmenaquinol. all-trans-Polyprenyl diphosphate + 1,4-Dihydroxy-2-naphthoate <=> Demethylmenaquinol + Diphosphate + CO2 (R10757, EC 2.5.1.74). Catalysed by 1,4-dihydroxy-2-naphthoate polyprenyltransferase: Mmcs_0702.
(9) Demethylmenaquinol <=> Menaquinol. Demethylmenaquinol + S-Adenosyl-L-methionine <=> Menaquinol + S-Adenosyl-L-homocysteine (R09736, EC 2.1.1.163). Catalysed by demethylmenaquinone methyltransferase / 2-methoxy-6-polyprenyl-1,4-benzoquinol methylase: Mmcs_0763.

[Reaction sequence 17 (genes listed for only part of it)]
(1) L-Aspartate <=> 4-Phospho-L-aspartate. Reaction R00480 (Mmcs_4889), as in step 1 of reaction sequence 6.
(2) 4-Phospho-L-aspartate <=> L-Aspartate 4-semialdehyde. Reaction R02291 (Mmcs_4888), as in step 2 of reaction sequence 6.
(3) L-Aspartate 4-semialdehyde <=> (2S,4S)-4-Hydroxy-2,3,4,5-tetrahydrodipicolinate. L-Aspartate 4-semialdehyde + Pyruvate <=> (2S,4S)-4-Hydroxy-2,3,4,5-tetrahydrodipicolinate + H2O (R10147, EC 4.3.3.7). Catalysed by 4-hydroxy-tetrahydrodipicolinate synthase: Mmcs_1696, Mmcs_2116, Mmcs_2614.
(4) (2S,4S)-4-Hydroxy-2,3,4,5-tetrahydrodipicolinate <=> 2,3,4,5-Tetrahydrodipicolinate. 2,3,4,5-Tetrahydrodipicolinate + NAD+ + H2O <=> (2S,4S)-4-Hydroxy-2,3,4,5-tetrahydrodipicolinate + NADH + H+ (R04198, EC 1.17.1.8). Catalysed by 4-hydroxy-tetrahydrodipicolinate reductase: Mmcs_2107, Mmcs_3568. Alternatively: 2,3,4,5-Tetrahydrodipicolinate + NADP+ + H2O <=> (2S,4S)-4-Hydroxy-2,3,4,5-tetrahydrodipicolinate + NADPH + H+ (R04199, EC 1.17.1.8). Catalysed by 4-hydroxy-tetrahydrodipicolinate reductase: Mmcs_2107, Mmcs_3568.
(5) 2,3,4,5-Tetrahydrodipicolinate <=> LL-2,6-Diaminoheptanedioate. Reaction R07613. No gene is listed for this step.
(6) LL-2,6-Diaminoheptanedioate <=> meso-2,6-Diaminoheptanedioate (R02735, EC 5.1.1.7). Catalysed by diaminopimelate epimerase: Mmcs_2163.
(7) meso-2,6-Diaminoheptanedioate <=> L-Lysine. meso-2,6-Diaminoheptanedioate <=> L-Lysine + CO2 (R00451, EC 4.1.1.20). Catalysed by diaminopimelate decarboxylase: Mmcs_3897.

[Reaction sequence 18]
(1) Chorismate <=> Anthranilate. Chorismate + Ammonia <=> Anthranilate + Pyruvate + H2O (R00985, EC 4.1.3.27). Catalysed by anthranilate synthase component I: Mmcs_3053. Alternatively: Chorismate + L-Glutamine <=> Anthranilate + Pyruvate + L-Glutamate (R00986, EC 4.1.3.27). Catalysed by anthranilate synthase component I: Mmcs_3053.
(2) Anthranilate <=> N-(5-Phospho-D-ribosyl)anthranilate. N-(5-Phospho-D-ribosyl)anthranilate + Diphosphate <=> Anthranilate + 5-Phospho-alpha-D-ribose 1-diphosphate (R01073, EC 2.4.2.18). Catalysed by anthranilate phosphoribosyltransferase: Mmcs_3290.
(3) N-(5-Phospho-D-ribosyl)anthranilate <=> 1-(2-Carboxyphenylamino)-1-deoxy-D-ribulose 5-phosphate (R03509, EC 5.3.1.24). Catalysed by phosphoribosyl isomerase A: Mmcs_3059.
(4) 1-(2-Carboxyphenylamino)-1-deoxy-D-ribulose 5-phosphate <=> Indoleglycerol phosphate. 1-(2-Carboxyphenylamino)-1-deoxy-D-ribulose 5-phosphate <=> Indoleglycerol phosphate + CO2 + H2O (R03508, EC 4.1.1.48). Catalysed by indole-3-glycerol phosphate synthase: Mmcs_3051.
(5) Indoleglycerol phosphate <=> L-Tryptophan. L-Serine + Indoleglycerol phosphate <=> L-Tryptophan + D-Glyceraldehyde 3-phosphate + H2O (R02722, EC 4.2.1.20). Catalysed by tryptophan synthase alpha chain: Mmcs_3049; tryptophan synthase beta chain: Mmcs_3050; tryptophan synthase beta chain: Mmcs_2591.

[Reaction sequence 19 (genes listed for only part of it)]
(1) Acetyl-CoA + Oxaloacetate <=> Citrate. Citrate + CoA <=> Acetyl-CoA + H2O + Oxaloacetate (R00351, EC 2.3.3.1). Catalysed by citrate synthase: Mmcs_4456, Mmcs_4459.
(2) Citrate <=> cis-Aconitate. Citrate <=> cis-Aconitate + H2O (R01325, EC 4.2.1.3). Catalysed by aconitate hydratase: Mmcs_2449.
(3) cis-Aconitate <=> Isocitrate. Isocitrate <=> cis-Aconitate + H2O (R01900, EC 4.2.1.3). Catalysed by aconitate hydratase: Mmcs_2449.
(4) Isocitrate <=> Glyoxylate. Isocitrate <=> Succinate + Glyoxylate (R00479, EC 4.1.3.1). Catalysed by isocitrate/methylisocitrate lyase: Mmcs_0187, Mmcs_0636.
(5) Acetyl-CoA + Glyoxylate <=> (S)-Malate. (S)-Malate + CoA <=> Acetyl-CoA + H2O + Glyoxylate (R00472, EC 2.3.3.9). Catalysed by malate synthase: Mmcs_2817.
(6) (S)-Malate <=> Oxaloacetate. Reaction R00342. No gene is listed for this step.

This pathway is Biosynthesis of secondary metabolites - Mycobacterium sp. MCS.
KEGG pathway mmc01110
Class: Pathway map
